AGORA2 Clostridium perfringens NCTC 8239: Ubiquinone and other terpenoid-quinone biosynthesis
Organism: Clostridium perfringens NCTC 8239
18 reactions and 2 genes.

1. Chorismate pyruvate lyase, EC 4.1.3.40
   chorismate => 4-hydroxybenzoate + Pyruvate  (cytosol)
   MetaNetX MNXR1161

2. Hydroxybenzoate octaprenyltransferase, EC 2.5.1.39
   4-hydroxybenzoate + all-trans-Octaprenyl diphosphate => 3-Octaprenyl-4-hydroxybenzoate + Diphosphate  (cytosol)
   MetaNetX MNXR55621

3. Octaprenyl-hydroxybenzoate decarboxylase, EC 4.1.1.-
   3-Octaprenyl-4-hydroxybenzoate + H+ => 2-Octaprenylphenol + CO2  (cytosol)
   Genes: WP_003471213.1 or WP_003472199.1
   MetaNetX MNXR3978

4. 2-Octaprenylphenol hydroxylase (anaerobic)
   2-Octaprenylphenol + 2 ATP + 3 H2O + NAD+ => 2-Octaprenyl-6-hydroxyphenol + 2 ADP + 3 H+ + NADH + 2 phosphate  (cytosol)
   MetaNetX MNXR3981

5. 2-octaprenyl-6-hydroxyphenol methylase, EC 2.1.1.222, 2.1.1.64
   2-Octaprenyl-6-hydroxyphenol + S-Adenosyl-L-methionine => 2-Octaprenyl-6-methoxyphenol + S-Adenosyl-L-homocysteine + H+  (cytosol)
   MetaNetX MNXR3953

6. 2-octaprenyl-6-methoxyphenol hydroxylase (anaerobic), EC 1.14.13.-
   2-Octaprenyl-6-methoxyphenol + 2 ATP + 3 H2O + NAD+ => 2-Octaprenyl-6-methoxy-1,4-benzoquinol + 2 ADP + 3 H+ + NADH + 2 phosphate  (cytosol)

7. 2-Octaprenyl-6-methoxy-benzoquinol methylase, EC 2.1.1.201
   2-Octaprenyl-6-methoxy-1,4-benzoquinol + S-Adenosyl-L-methionine => 2-Octaprenyl-3-methyl-6-methoxy- 1,4-benzoquinol + S-Adenosyl-L-homocysteine + H+  (cytosol)
   MetaNetX MNXR69584

8. 2-Octaprenyl-3-methyl-6-methoxy-1,4-benzoquinol hydroxylase (anaerobic), EC 1.14.13.-
   2-Octaprenyl-3-methyl-6-methoxy- 1,4-benzoquinol + 2 ATP + 3 H2O + NAD+ => 2-Octaprenyl-3-methyl-5-hydroxy-6-methoxy-1,4-benzoquinol + 2 ADP + 3 H+ + NADH + 2 phosphate  (cytosol)
   MetaNetX MNXR69587

9. 3-Dimethylubiquinonol 3-methyltransferase, EC 2.1.1.64
   2-Octaprenyl-3-methyl-5-hydroxy-6-methoxy-1,4-benzoquinol + S-Adenosyl-L-methionine => S-Adenosyl-L-homocysteine + H+ + Ubiquinol-8  (cytosol)
   MetaNetX MNXR1632

10. S-adenosylmethione:2-demthylmenaquinone methyltransferase (menaquinone 7), reversed, EC 2.1.1.163
   S-Adenosyl-L-homocysteine + H+ + Menaquinone 7 => 2-Demethylmenaquinone 7 + S-Adenosyl-L-methionine  (cytosol)
   MetaNetX MNXR81103

11. 1,4-dihydroxy-2-naphthoate polyprenyltransferase, EC 2.5.1.74
   2-Demethylmenaquinone 7 + CO2 + NADH + Diphosphate => 1,4-Dihydroxy-2-naphthoate + all-trans-Heptaprenyl diphosphate + NAD+  (cytosol)
   MetaNetX MNXR79883

12. 1,4-dihydroxy-2-naphthoate octaprenyltransferase, EC 2.5.1.74
   1,4-Dihydroxy-2-naphthoate + H+ + all-trans-Octaprenyl diphosphate => 2-Demethylmenaquinol 8 + CO2 + Diphosphate  (cytosol)
   MetaNetX MNXR55224

13. S-adenosylmethione:2-demthylmenaquinole methyltransferase (menaquinone 8), EC 2.1.1.163
   2-Demethylmenaquinol 8 + S-Adenosyl-L-methionine => S-Adenosyl-L-homocysteine + H+ + Menaquinol 8  (cytosol)
   MetaNetX MNXR710

14. 2 succinyl 6 hydroxy 2 4 cyclohexadiene 1 carboxylate synthase, EC 4.2.99.20, 2.2.1.9
   2-Oxoglutarate + H+ + Isochorismate <=> 2-Succinyl-6-hydroxy-2,4-cyclohexadiene-1-carboxylate + CO2 + Pyruvate  (cytosol)
   MetaNetX MNXR27537

15. O-succinylbenzoate-CoA synthase, EC 4.2.1.-
   2-Succinyl-6-hydroxy-2,4-cyclohexadiene-1-carboxylate => H2O + o-Succinylbenzoate  (cytosol)
   MetaNetX MNXR4945

16. o-succinylbenzoate-CoA ligase, EC 6.2.1.26
   ATP + CoA + o-Succinylbenzoate => AMP + Diphosphate + O-Succinylbenzoyl-CoA  (cytosol)
   MetaNetX MNXR4944

17. naphthoate synthase, EC 4.1.3.36
   O-Succinylbenzoyl-CoA => CoA + 1,4-Dihydroxy-2-naphthoate  (cytosol)
   MetaNetX MNXR3857

18. isochorismate synthase, EC 5.4.99.6
   chorismate <=> Isochorismate  (cytosol)
   MetaNetX MNXR3070